1840518.6 (emmamglass/bacterialvaginosis_interactions), a genome-scale metabolic model of Gardnerella sp. 30-4: subsystems with one or two reactions
The model file names no subsystems; reactions are grouped by the subsystem or pathway that their identifiers have in BiGG, VMH, KEGG or MetaCyc, so a group may be only a fragment of its pathway.
The model names genes by KEGG entries, such as apv:Apar_0129. These are probably homologs, not this organism's own genes.

Biosynthesis of ansamycins
- ribose-5-phosphate + Aminofructose 6-phosphate ⇌ Iminoerythrose 4-phosphate + Sedoheptulose7-phosphate in the cytosol. 1-deoxy-1-imino-D-erythrose 4-phosphate synthase (EC 2.2.1.1), encoded by apv:Apar_0129 or gva:HMPREF0424_0902.

Fatty Acid Degradation
- 2 Acetyl-CoA ⇌ CoA + Acetoacetyl-CoA in the cytosol. Acetyl-Coa C-Acyltransferase, Putative / 3-Ketoacyl-Coa Thiolase, Putative (EC 2.3.1.9), encoded by gva:HMPREF0424_0362.
- 1-Alcohol + NAD ⇌ NADH + H+ + RCHO in the cytosol. primary_alcohol:NAD+ oxidoreductase (EC 1.1.1.1, 1.1.1.71), encoded by gva:HMPREF0424_0254.

Fatty acid elongation
- Butyryl-CoA + Acetyl-CoA ⇌ 3-Oxohexanoyl-CoA + CoA in the cytosol. Acetyl-Coa C-Acyltransferase, Putative / 3-Ketoacyl-Coa Thiolase, Putative (EC 2.3.1.16, 2.3.1.9), encoded by gva:HMPREF0424_0362.

Sulfur metabolism
- Alkanesulfonate + O2 + FMNH2 ⇌ FMN + Sulfite + RCHO + H2O in the cytosol. alkanesulfonate, reduced-FMN:oxygen oxidoreductase (EC 1.14.14.5), encoded by pam:PANA_1376.

Ascorbate and aldarate metabolism
- L-Ascorbate + Protein N-pros-phosphohistidine ⇌ L-Ascorbate 6-phosphate + Protein histidine in the cytosol. rxn07486 (EC 2.7.1.69), encoded by gva:HMPREF0424_1266 or gva:HMPREF0424_1264 or gva:HMPREF0424_1267 or gva:HMPREF0424_0633.

Ubiquinone and other terpenoid-quinone biosynthesis
- L-Tyrosine + 2-Oxoglutarate ⇌ p-hydroxyphenylpyruvate + L-Glutamate in the cytosol. Tyrosine Transaminase (EC 2.6.1.1, 2.6.1.5, 2.6.1.57), encoded by gva:HMPREF0424_1220 or gva:HMPREF0424_0235.
- 1-4-Dihydroxy-2-naphthoate + Phytyl diphosphate → Demethylphylloquinone + CO2 + PPi + 2 H+ in the cytosol. rxn04673 (EC 2.5.1.-), encoded by gva:HMPREF0424_0615.

cyanate degradation
- H+ + H2CO3 ⇌ CO2 + H2O in the cytosol. Carbonic acid hydro-lyase (EC 4.2.1.1), encoded by gva:HMPREF0424_0017.

N-Glycan biosynthesis
- GDP-mannose + Dolichyl phosphate + H+ ⇌ Dolichyl phosphate D-mannose + GDP in the cytosol. GDPmannose:dolichyl-phosphate O-beta-D-mannosyltransferase (EC 2.4.1.83), encoded by mag:amb1082 or nsr:NS506_07821.

Glutathione metabolism
- R-S-Cysteinylglycine + H2O ⇌ Glycine + R-S-Alanine in the cytosol. Cytosol Aminopeptidase (EC 3.4.11.1, 3.4.11.2, 3.4.11.23), encoded by gva:HMPREF0424_1149.
- Cys-Gly + H2O ⇌ Glycine + L-Cysteine in the cytosol. L-cysteinylglycine dipeptidase (EC 3.4.11.1, 3.4.11.2, 3.4.11.23), encoded by gva:HMPREF0424_1149.

D-Alanine metabolism
- L-Alanine ⇌ D-Alanine in the cytosol. ALAR (EC 5.1.1.1), encoded by rrs:RoseRS_2559 or gva:HMPREF0424_1052 or coa:DR71_1499.
- ATP + 2 D-Alanine → ADP + Phosphate + H+ + Ala-Ala in the cytosol. ALAALAr (EC 6.3.2.4), encoded by gva:HMPREF0424_1233.

Phenylpropanoid biosynthesis
- beta-D-Glucosyl-2-coumarinate + H2O ⇌ beta-D-Glucose + 2-Coumarinate in the cytosol. Beta-D-Glucosyl-2-Coumarinate Glucohydrolase (EC 3.2.1.21), encoded by now:GBF35_11770 or noa:BKM31_32915.

superpathway of seleno-compound metabolism
- O-Acetyl-L-serine + Selenide ⇌ Selenocysteine + Acetate in the cytosol. O3-Acetyl-L-serine acetate-lyase (adding hydrogen sulfide) (EC 2.5.1.47), encoded by pfla:Pflav_073950 or gvg:HMPREF0421_21031.

Steroid hormone biosynthesis
- Estrone 3-sulfate + H2O → Estrone + Sulfate + H+ in the cytosol. Estrone 3-sulfate sulfohydrolase (EC 3.1.6.1, 3.1.6.2), encoded by vir:X953_15095.

Chloroalkane and chloroalkene degradation
- cis-3-Chloro-2-propene-1-ol + NAD ⇌ cis-3-Chloroallyl aldehyde + NADH + H+ in the cytosol. cis-3-Chloro-2-propene-1-ol:NAD+ oxidoreductase (EC 1.1.1.1), encoded by gva:HMPREF0424_0254.
- Ethyne + H2O + ATP + H+ + Reducedferredoxin ⇌ Ethylene + ADP + Phosphate + Oxidizedferredoxin in the cytosol. Reduced Ferredoxin:Acetylene Oxidoreductase (Atp-Hydrolysing) (EC 1.18.6.1), encoded by con:TQ29_04800 or mdv:C5Q96_04625.

Naphthalene degradation
- (2-Naphthyl)methanol + NAD ⇌ 2-Naphthaldehyde + NADH + H+ in the cytosol. Alcohol:Nad+ Oxidoreductase (EC 1.1.1.1), encoded by gva:HMPREF0424_0254.
- 1-Naphthalenemethanol + NAD ⇌ 1-Naphthaldehyde + NADH + H+ in the cytosol. 1-Hydroxymethylnaphthalene:Nad+ Oxidoreductase (EC 1.1.1.1), encoded by gva:HMPREF0424_0254.

Butanoate metabolism
- Butanal + NAD + CoA ⇌ NADH + H+ + Butyryl-CoA in the cytosol. butanal dehydrogenase (EC 1.2.1.10, 1.2.1.57, 1.2.1.87), encoded by gva:HMPREF0424_0254.
- 4-Oxobutanoate + NADH + H+ ⇌ 4-Hydroxybutanoate + NAD in the cytosol. 4-Hydroxybutanoate:NAD+ oxidoreductase (EC 1.1.1.61, 1.2.1.16), encoded by gva:HMPREF0424_0561.

Aminoacyl-tRNA biosynthesis
- Glu-tRNA(Gln) + H2O + ATP + L-Glutamine ⇌ Gln-tRNA(Gln) + ADP + Phosphate + L-Glutamate + H+ in the cytosol. Glu-Trna(Gln):L-Glutamine Amido-Ligase(Adp-Forming) (EC 6.3.5.7), encoded by gva:HMPREF0424_0105 or gvg:HMPREF0421_20065 or nac:AQV86_03005 or gvg:HMPREF0421_20063.
- Asn-tRNA(Asn) + ADP + Phosphate + L-Glutamate + 2 H+ ⇌ Asp-tRNA(Asn) + H2O + ATP + L-Glutamine in the cytosol. Asp-tRNA(Asn):L-glutamine amido-ligase (ADP-forming) (EC 6.3.5.6), encoded by gva:HMPREF0424_0105 or gvg:HMPREF0421_20065 or nac:AQV86_03005 or gvg:HMPREF0421_20063.

Butirosin and neomycin biosynthesis
- NADPH + FMN + H+ ⇌ NADP + FMNH2 in the cytosol. FMN reductase (EC 1.5.1.-, 1.5.1.29, 1.5.1.38), encoded by gvg:HMPREF0421_20229.

Limonene and pinene degradation
- (4S,7R)-4-Isopropenyl-7-methyl-2-oxo-oxepanone + H2O → (3S)-6-Hydroxy-3-isopropenyl-heptanoate + H+ in the cytosol. 4-isopropenyl-7-methyloxepan-2-one lactonohydrolase (EC 3.1.1.83), encoded by lmoi:VV02_08280.

Caprolactam degradation
- 2-Oxepanone + H2O → 6-Hydroxyhexanoate + H+ in the cytosol. epsilon-Caprolactone lactonohydrolase (EC 3.1.1.-, 3.1.1.17), encoded by lmoi:VV02_08280.

Biotin metabolism
- BIOT + ATP → Biotinyl-5-AMP + PPi in the cytosol. Biotin:CoA ligase (AMP-forming) (EC 6.2.1.11, 6.3.4.10, 6.3.4.11), encoded by wci:WS105_0555 or gva:HMPREF0424_1201.
- Apo-[carboxylase] + Biotinyl-5-AMP ⇌ AMP + 2 H+ + Holo-[carboxylase] in the cytosol. Biotinyl-5'-AMP:apo-[carboxylase] ligase (AMP-forming) (EC 6.3.4.10, 6.3.4.11, 6.3.4.15), encoded by wci:WS105_0555 or gva:HMPREF0424_1201.

Chlorocyclohexane and chlorobenzene degradation
- Chloroacetic acid + H2O ⇌ Cl- + H+ + Glycolate in the cytosol. Chloroacetic acid halidohydrolase (EC 3.8.1.2, 3.8.1.3), encoded by gva:HMPREF0424_0848.

ribose phosphorylation
- Ribose ⇌ beta-D-Ribofuranose in the cytosol. D-Ribose Pyranase (EC 5.-.-.-, 5.4.99.-, 5.4.99.62), encoded by gva:HMPREF0424_1335.

molybdenum cofactor biosynthesis
- Molybdopterin + ATP ⇌ 5'-O-{[({[(5aR,8R,9aR)-2-amino-4-oxo-6-sulfanyl-7-sulfido-3,5,5a,8,9a,10-hexahydro-4H-pyrano[3,2-g]pteridin-8-yl]methoxy}phosphinato)oxy]phosphinato}adenosine + PPi in the cytosol. ATP:molybdopterin adenylyltransferase (EC 2.7.7.75), encoded by bbay:A4V04_07180.
- Molybdate + 5'-O-{[({[(5aR,8R,9aR)-2-amino-4-oxo-6-sulfanyl-7-sulfido-3,5,5a,8,9a,10-hexahydro-4H-pyrano[3,2-g]pteridin-8-yl]methoxy}phosphinato)oxy]phosphinato}adenosine + H+ ⇌ Mo-molybdopterin + H2O + AMP in the cytosol. Adenylyl-Molybdopterin:Molybdate Molybdate Transferase (Amp-Forming) (EC 2.10.1.1), encoded by aai:AARI_04680 or iva:Isova_2221.

enterobacterial common antigen biosynthesis
- Undecaprenylphosphate + UDP-N-acetylglucosamine ⇌ Undecaprenyl diphospho N-acetyl-glucosamine + UMP in the cytosol. Udp-N-Acetyl-D-Glucosamine:Undecaprenyl-Phosphate N-Acetyl-D-Glucosamine Phosphotransferase (EC 2.7.8.33), encoded by gva:HMPREF0424_1083.

Styrene degradation
- Acrylamide + H2O → Acrylate + NH3 in the cytosol. Acrylamidase (EC 3.5.1.4), encoded by lagg:B0E33_10030.

Tryptophan metabolism
- Indole-3-acetamide + H2O → Indoleacetate + NH3 in the cytosol. Indole Acetamide Hydrolase (EC 3.5.1.4), encoded by lagg:B0E33_10030.
- Serotonin + Acetyl-CoA → N-Acetylserotonin + CoA + H+ in the cytosol. Acetyl-CoA:aralkylamine N-acetyltransferase (EC 2.3.1.87), encoded by sff:FOB90_08355.

Inositol phosphate metabolism
- Inositol 1-phosphate + H2O → L-Inositol + Phosphate in the cytosol. 1D-myo-Inositol 1-phosphate phosphohydrolase (EC 3.1.3.25), encoded by gva:HMPREF0424_0896.
- Inositol 4-phosphate + H2O → Phosphate + L-Inositol in the cytosol. 1D-myo-Inositol 4-phosphate phosphohydrolase (EC 3.1.3.25), encoded by gva:HMPREF0424_0896.

Glycosphingolipid biosynthesis - ganglio series
- GM2 + H2O ⇌ N-Acetyl-beta-D-galactosamine + GM3 in the cytosol. N-Acetyl-D-galactosaminyl-(N-acetylneuraminyl)-D-galactosyl-D- glucosylceramide N-acetylhexosaminohydrolase (EC 3.2.1.52), encoded by vig:BKP57_05100.

Pentose and glucuronate interconversions
- UTP + Glucose-1-phosphate ⇌ PPi + UDP-glucose in the cytosol. GALU (EC 2.7.7.9), encoded by gva:HMPREF0424_0790.

Synthesis and degradation of ketone bodies
- H2O + Acetyl-CoA + Acetoacetyl-CoA → HMG-CoA + CoA + H+ in the cytosol. Hydroxymethylglutaryl Coa Synthase, Mitochondrial (EC 2.3.3.10, 4.1.3.5), encoded by gva:HMPREF0424_0359.

glycerol degradation V
- Glycerone + Phosphoenolpyruvate → Pyruvate + Glycerone-phosphate in the cytosol. Phosphoenolpyruvate:glycerone phosphotransferase (EC 2.7.1.121), encoded by acta:C1701_17790.

Histidine metabolism
- imidazole acetol-phosphate + L-Glutamate ⇌ L-histidinol-phosphate + 2-Oxoglutarate in the cytosol. 5-Amino-2-oxopentanoate:2-oxoglutarate aminotransferase (EC 2.6.1.9), encoded by gva:HMPREF0424_0235.

L-proline biosynthesis II (from arginine)
- H2O + 2 H+ + Citrulline ⇌ CO2 + NH3 + Ornithine in the cytosol. L-Citrulline N5-carbamoyldihydrolase (EC 3.5.1.20), no gene assigned.

fructoselysine and psicoselysine degradation
- fructoselysine + ATP ⇌ Fructoselysine 6-phosphate + ADP + H+ in the cytosol. rxn11510 (EC 2.7.1.-, 2.7.1.218), no gene assigned.

indole-3-acetate degradation
- NADH-P-OR-NOP + O2 + 3 H+ + Anthranilate ⇌ Catechol + NAD(P)+ + CO2 + NH3 in the cytosol. Anthranilate Hydroxylase (EC 1.14.12.1), no gene assigned.

pyoverdine I biosynthesis
- L-2,4-Diaminobutyrate + 2 N5-formyl-N5-hydroxy-L-ornithine + 11 ATP + L-Glutamate + L-Lysine + L-Arginine + 2 L-Serine + L-Tyrosine + 2 L-Threonine ⇌ ferribactin + H2O + 11 PPi + 11 AMP + 22 H+ in the cytosol. rxn42091_c, no gene assigned.
- 2 N5-formyl-N5-hydroxy-L-ornithine + L-Glutamate + L-Lysine + L-Arginine + 2 L-Serine + L-Tyrosine + 2 L-Threonine + L-2,4-Diaminobutyrate ⇌ ferribactin + 12 H2O in the cytosol. RXN-11126, no gene assigned.

superpathway of phospholipid biosynthesis I (bacteria)
- strcoa + Glycerol-3-phosphate ⇌ 1-octadecanoyl-sn-glycerol 3-phosphate + CoA in the cytosol. Acyl-Coa:Sn-Glycerol-3-Phosphate 1-O-Acyltransferase (EC 2.3.1.15), no gene assigned.

Carotenoid biosynthesis
- 3 FADH2 + 4,4'-Diaponeurosporene → Dehydrosqualene + 3 FAD in the cytosol. 4,4'-Diapophytoene:Fad Oxidoreductase (EC 1.3.8.o), no gene assigned.
- Dehydrosqualene → 4,4'-Diaponeurosporene + 6 H+ in the cytosol. 4,4'-Diapophytoene:Fad Oxidoreductase (EC 1.3.8.2), no gene assigned.

hypotaurine degradation
- Pyruvate + Hypotaurine ⇌ 2-sulfinoacetaldehyde + L-Alanine in the cytosol. rxn42436_c (EC 2.6.1.77), no gene assigned.
- 2-sulfinoacetaldehyde + H2O ⇌ Acetaldehyde + Sulfite in the cytosol. rxn44232_c, no gene assigned.

poly(ribitol phosphate) wall teichoic acid biosynthesis I (B. subtilis)
- UDP-N-acetyl-D-mannosamine + Undecaprenyl diphospho N-acetyl-glucosamine ⇌ N-Acetyl-beta-D-mannosaminyl-1,4-N-acetyl-D- glucosaminyldiphosphoundecaprenol + UDP in the cytosol. Udp-N-Acetyl-D-Mannosamine:N-Acetyl-Beta-D-Glucosaminyldiphosphoundecaprenol Beta-1,4-N-Acetylmannosaminyltransferase (EC 2.4.1.187), no gene assigned.

assimilatory sulfate reduction II
- 6 Oxidized-ferredoxins + 3 H2O + H2S ⇌ 6 Reduced-ferredoxins + 6 H+ + Sulfite in the cytosol. SULFITE-REDUCTASE-FERREDOXIN-RXN (EC 1.8.7.1), no gene assigned.

glycogen degradation I
- Phosphate + Maltotetraose ⇌ Glucose-1-phosphate + Amylotriose in the cytosol. Maltodextrin Phosphorylase (EC 2.4.1.1), no gene assigned.
- Amylotriose + H2O ⇌ Maltose + ALPHA-D-GLUCOSE in the cytosol. RXN0-5183 (EC 3.2.1.20), no gene assigned.

superpathway of ergosterol biosynthesis I
- 2 Farnesyldiphosphate + NADH-P-OR-NOP ⇌ 2 PPi + H+ + Supraene + NAD(P)+ in the cytosol. squalene synthase (EC 2.5.1.21), no gene assigned.

archaetidylserine and archaetidylethanolamine biosynthesis
- (2S)-2,3-bis{[(3R,7R,11R)-3,7,11,15-tetramethylhexadecyl]oxy}propyl phosphate + 8 NAD(P)+ ⇌ 2,3-Bis-O-(geranylgeranyl)glycerol 1-phosphate + 8 H+ + 8 NADH-P-OR-NOP in the cytosol. rxn46348_c (EC 1.3.1.101), no gene assigned.
- 16 Oxidized-ferredoxins + (2S)-2,3-bis{[(3R,7R,11R)-3,7,11,15-tetramethylhexadecyl]oxy}propyl phosphate ⇌ 16 H+ + 2,3-Bis-O-(geranylgeranyl)glycerol 1-phosphate + 16 Reduced-ferredoxins in the cytosol. rxn45744_c, no gene assigned.

L-methionine biosynthesis IV (archaea)
- 3 H+ + H2S + L-Aspartate4-semialdehyde + 2 Reduced-ferredoxins ⇌ H2O + Homocysteine + 2 Oxidized-ferredoxins in the cytosol. rxn41427_c (EC 2.8.1.m), no gene assigned.

hydrogen production I
- NAD + 2 H2 + 2 Oxidized-ferredoxins ⇌ NADH + 3 H+ + 2 Reduced-ferredoxins in the cytosol. bifurcating [FeFe] hydrogenase (EC 1.12.1.4), no gene assigned.

iron reduction and absorption
- 2 Fe2+ [extracellular] ⇌ 2 Fe2+ [cytosol]. RXN-9458.ce, no gene assigned.